One subsystem of AGORA2 Dorea formicigenerans ATCC 27755, a genome-scale metabolic model of Dorea formicigenerans ATCC 27755, version 2.01: 16 reactions and 18 genes.

reaction | equation | compartment | EC | gene rule | PMID
Deoxyribokinase | ATP + 2-deoxy-D-ribose → 2-deoxy-D-ribose 5-phosphate(2-) + ADP + H+ | cytosol | 2.7.1.15 | g.1356.peg.160 or g.1356.peg.557 | -
2-Deoxy-D-Ribose 1-Phosphate 1, 5-Phosphomutase Ec:5.4.2.7 | 2-Deoxy-D-ribose 1-phosphate ⇌ 2-deoxy-D-ribose 5-phosphate(2-) | cytosol | 5.4.2.7 | g.1356.peg.2848 | -
2-dehydro-3-deoxy-D-gluconate-6-phosphate | 2-Dehydro-3-deoxy-D-gluconate 6-phosphate ⇌ Glyceraldehyde 3-phosphate + Pyruvate | cytosol | 4.1.2.14 | 411461.4.1187_1.peg | -
Transaldolase | Glyceraldehyde 3-phosphate + Sedoheptulose 7-phosphate ⇌ D-Erythrose 4-phosphate + D-Fructose 6-phosphate | cytosol | 2.2.1.2 | 411461.4.2652_41.peg | -
Sedoheptulose 1,7-bisphosphate D-glyceraldehyde-3-phosphate-lyase | Sedoheptulose 1,7-bisphosphate ⇌ Dihydroxyacetone phosphate + D-Erythrose 4-phosphate | cytosol | 4.1.2.13 | g.1356.peg.831 | -
Transketolase | D-Erythrose 4-phosphate + D-xylulose 5-phosphate(2-) ⇌ D-Fructose 6-phosphate + Glyceraldehyde 3-phosphate | cytosol | 2.2.1.1 | 411461.4.2664_44.peg or 411461.4.2665_43.peg | -
Transketolase | alpha-D-Ribose 5-phosphate + D-xylulose 5-phosphate(2-) ⇌ Glyceraldehyde 3-phosphate + Sedoheptulose 7-phosphate | cytosol | 2.2.1.1 | 411461.4.2664_44.peg or 411461.4.2665_43.peg | -
ATPSedoheptulose 7-phosphate 1-phosphotransferase | ATP + Sedoheptulose 7-phosphate → ADP + H+ + Sedoheptulose 1,7-bisphosphate | cytosol | 2.7.1.11 | g.1356.peg.340 or g.1356.peg.1481 | -
Gluconate dehydratase | D-gluconate → 2-Dehydro-3-deoxy-D-gluconate + H2O | cytosol | 4.2.1.39 | 411461.4.peg.279 | -
Phosphopentomutase | alpha-D-Ribose 1-phosphate ⇌ alpha-D-Ribose 5-phosphate | cytosol | 5.4.2.-, 5.4.2.2, 5.4.2.7 | g.1356.peg.2848 | -
Phosphoribosylpyrophosphate Synthetase | ATP + alpha-D-Ribose 5-phosphate ⇌ AMP + H+ + 5-Phospho-alpha-D-ribose 1-diphosphate | cytosol | 2.7.6.1 | g.1356.peg.1388 or g.1356.peg.2048 | -
Ribokinase | ATP + D-ribose → ADP + H+ + alpha-D-Ribose 5-phosphate | cytosol | 2.7.1.15 | g.1356.peg.557 or g.1356.peg.160 | -
D-Ribulokinase | ATP + D-ribulose → ADP + H+ + D-ribulose 5-phosphate(2-) | cytosol | 2.7.1.47 | g.1356.peg.408 or g.1356.peg.761 | -
Ribulose 5-Phosphate 3-Epimerase | D-ribulose 5-phosphate(2-) ⇌ D-xylulose 5-phosphate(2-) | cytosol | 5.1.3.1 | g.1356.peg.1842 or g.1356.peg.2134 | -
L-ribulokinase (L-ribulose) | ATP + L-Ribulose → ADP + H+ + L-Ribulose 5-phosphate | cytosol | 2.7.1.16 | g.1356.peg.408 | -
Xylulokinase | ATP + D-xylulose → ADP + H+ + D-xylulose 5-phosphate(2-) | cytosol | 2.7.1.17 | g.1356.peg.3008 | -

Genes: g.1356.peg.160, g.1356.peg.557, 411461.4.1187_1.peg, g.1356.peg.831, 411461.4.peg.279, g.1356.peg.340, g.1356.peg.1481, g.1356.peg.2848, g.1356.peg.1388, g.1356.peg.2048, g.1356.peg.408, g.1356.peg.761, g.1356.peg.1842, g.1356.peg.2134, 411461.4.2652_41.peg, 411461.4.2664_44.peg, 411461.4.2665_43.peg, g.1356.peg.3008

Subsystem: Pentose phosphate pathway